Lactobacillus paracasei NRIC 0644 (Tjmoutinho/Lactobacillus): Valine, leucine and isoleucine degradation
Organism: Lacticaseibacillus paracasei NRIC 0644
13 reactions and 6 genes.
The model file names no subsystems; reactions are grouped by the subsystem or pathway that their identifiers have in BiGG, VMH, KEGG or MetaCyc, so a group may be only a fragment of its pathway.

1. 2-methylpropanoyl-CoA:enzyme N6-(dihydrolipoyl)lysine S-(2-methylpropanoyl)transferase, EC 2.3.1.168
   Dihydrolipoamide + Isobutyryl-CoA <-> CoA + S-(2-Methylpropionyl)-dihydrolipoamide  (cytosol)
   Genes: 1435038_._3_._peg_._2665

2. rxn07431, EC 1.2.4.4
   Lipoamide + 2-Methyl-1-hydroxypropyl-TPP <-> TPP + S-(2-Methylpropionyl)-dihydrolipoamide  (cytosol)
   Genes: 1435038_._3_._peg_._2666 and 1435038_._3_._peg_._2667

3. rxn07434, EC 1.2.4.4
   TPP + H+ + 3MOP -> CO2 + 2-Methyl-1-hydroxybutyl-TPP  (cytosol)
   Genes: 1435038_._3_._peg_._2666 and 1435038_._3_._peg_._2667

4. rxn07435, EC 1.2.4.4
   Lipoamide + 2-Methyl-1-hydroxybutyl-TPP <-> TPP + S-(2-Methylbutanoyl)-dihydrolipoamide-E  (cytosol)
   Genes: 1435038_._3_._peg_._2666 and 1435038_._3_._peg_._2667

5. rxn07433, EC 1.2.4.4
   Lipoamide + 3-Methyl-1-hydroxybutyl-TPP <-> TPP + S-(3-Methylbutanoyl)-dihydrolipoamide-E  (cytosol)
   Genes: 1435038_._3_._peg_._2666 and 1435038_._3_._peg_._2667

6. rxn07430, EC 1.2.4.4
   TPP + H+ + 3-Methyl-2-oxobutanoate -> CO2 + 2-Methyl-1-hydroxypropyl-TPP  (cytosol)
   Genes: 1435038_._3_._peg_._2666 and 1435038_._3_._peg_._2667

7. rxn07432, EC 1.2.4.4
   TPP + H+ + 4MOP -> CO2 + 3-Methyl-1-hydroxybutyl-TPP  (cytosol)
   Genes: 1435038_._3_._peg_._2666 and 1435038_._3_._peg_._2667

8. 3-methylbutanoyl-CoA:enzyme N6-(dihydrolipoyl)lysine S-(3-methylbutanoyl)transferase, EC 2.3.1.168
   Dihydrolipoamide + Isovaleryl-CoA <-> CoA + S-(3-Methylbutanoyl)-dihydrolipoamide-E  (cytosol)
   Genes: 1435038_._3_._peg_._2665

9. (S)-2-methylbutanoyl-CoA:enzyme N6-(dihydrolipoyl)lysine S-(2-methylbutanoyl)transferase, EC 2.3.1.168
   Dihydrolipoamide + 2-Methylbutyryl-CoA <-> CoA + S-(2-Methylbutanoyl)-dihydrolipoamide-E  (cytosol)
   Genes: 1435038_._3_._peg_._2665

10. L-Isoleucine:2-oxoglutarate aminotransferase, EC 2.6.1.42
   2-Oxoglutarate + L-Isoleucine <-> L-Glutamate + 3MOP  (cytosol)
   Genes: 1435038_._3_._peg_._340 or 1435038_._3_._peg_._3577

11. L-Valine:2-oxoglutarate aminotransferase, EC 2.6.1.42, 2.6.1.6
   2-Oxoglutarate + L-Valine <-> L-Glutamate + 3-Methyl-2-oxobutanoate  (cytosol)
   Genes: 1435038_._3_._peg_._340 or 1435038_._3_._peg_._3577

12. L-Leucine:2-oxoglutarate aminotransferase, EC 2.6.1.42, 2.6.1.6, 2.6.1.67
   2-Oxoglutarate + L-Leucine <-> L-Glutamate + 4MOP  (cytosol)
   Genes: 1435038_._3_._peg_._340 or 1435038_._3_._peg_._3577

13. acetyl-CoA:propanoyl-CoA 2-C-acetyltransferase, EC 2.3.1.16, 2.3.1.9
   Acetyl-CoA + Propionyl-CoA <-> CoA + 2-Methylacetoacetyl-CoA  (cytosol)
   Genes: 1435038_._3_._peg_._1571

Genes: 1435038_._3_._peg_._2666, 1435038_._3_._peg_._2667, 1435038_._3_._peg_._2665, 1435038_._3_._peg_._340, 1435038_._3_._peg_._3577, 1435038_._3_._peg_._1571